Aminoacyl-tRNA biosynthesis - Bacillus sp. BS34A
KEGG pathway bacl00970
Organism: Bacillus sp. BS34A (Prokaryotes > Bacteria > Bacilli > Bacillus)
Projected from a reference pathway through KEGG orthologs, so not all of it need apply to this organism.
Class: Genetic Information Processing > Translation

Reactions:
- L-Tyrosine => L-Tyrosyl-tRNA(Tyr). ATP + L-Tyrosine + tRNA(Tyr) <=> AMP + Diphosphate + L-Tyrosyl-tRNA(Tyr) (R02918, EC 6.1.1.1). Catalysed by tyrosyl-tRNA synthetase: tyrS (BS34A_32330), tyrZ (BS34A_41660).
- L-Alanine => L-Alanyl-tRNA. ATP + L-Alanine + tRNA(Ala) <=> AMP + Diphosphate + L-Alanyl-tRNA (R03038, EC 6.1.1.7). Catalysed by alanyl-tRNA synthetase: alaS (BS34A_29890).
- L-Arginine => L-Arginyl-tRNA(Arg). ATP + L-Arginine + tRNA(Arg) <=> AMP + Diphosphate + L-Arginyl-tRNA(Arg) (R03646, EC 6.1.1.19). Catalysed by arginyl-tRNA synthetase: argS (BS34A_40480).
- L-Asparagine => L-Asparaginyl-tRNA(Asn). ATP + L-Asparagine + tRNA(Asn) <=> AMP + Diphosphate + L-Asparaginyl-tRNA(Asn) (R03648, EC 6.1.1.22). Catalysed by asparaginyl-tRNA synthetase: asnC (BS34A_24640).
- L-Asparaginyl-tRNA(Asn) => L-Aspartyl-tRNA(Asn). L-Asparaginyl-tRNA(Asn) + L-Glutamate + Orthophosphate + ADP <=> L-Aspartyl-tRNA(Asn) + L-Glutamine + ATP + H2O (R04212, EC 6.3.5.6). Catalysed by aspartyl-tRNA(Asn)/glutamyl-tRNA(Gln) amidotransferase subunit A: gatA (BS34A_07650); aspartyl-tRNA(Asn)/glutamyl-tRNA(Gln) amidotransferase subunit B: gatB (BS34A_07660); aspartyl-tRNA(Asn)/glutamyl-tRNA(Gln) amidotransferase subunit C: gatC (BS34A_07640).
- L-Cysteine => L-Cysteinyl-tRNA(Cys). ATP + L-Cysteine + tRNA(Cys) <=> AMP + Diphosphate + L-Cysteinyl-tRNA(Cys) (R03650, EC 6.1.1.16). Catalysed by cysteinyl-tRNA synthetase: cysS (BS34A_01290).
- L-Glutamate => L-Glutamyl-tRNA(Gln). ATP + L-Glutamate + tRNA(Gln) <=> AMP + Diphosphate + L-Glutamyl-tRNA(Gln) (R03651, EC 6.1.1.24). Catalysed by nondiscriminating glutamyl-tRNA synthetase: gltX (BS34A_01260).
- Glutaminyl-tRNA => L-Glutamyl-tRNA(Gln). Glutaminyl-tRNA + L-Glutamate + Orthophosphate + ADP <=> L-Glutamyl-tRNA(Gln) + L-Glutamine + ATP + H2O (R03905, EC 6.3.5.7). Catalysed by aspartyl-tRNA(Asn)/glutamyl-tRNA(Gln) amidotransferase subunit A: gatA; aspartyl-tRNA(Asn)/glutamyl-tRNA(Gln) amidotransferase subunit B: gatB; aspartyl-tRNA(Asn)/glutamyl-tRNA(Gln) amidotransferase subunit C: gatC.
- Glycine => Glycyl-tRNA(Gly). ATP + Glycine + tRNA(Gly) <=> AMP + Diphosphate + Glycyl-tRNA(Gly) (R03654, EC 6.1.1.14). Catalysed by glycyl-tRNA synthetase alpha chain: glyQ (BS34A_27670); glycyl-tRNA synthetase beta chain: glyS (BS34A_27660).
- L-Histidine => L-Histidyl-tRNA(His). ATP + L-Histidine + tRNA(His) <=> AMP + Diphosphate + L-Histidyl-tRNA(His) (R03655, EC 6.1.1.21). Catalysed by histidyl-tRNA synthetase: hisS (BS34A_30080).
- L-Isoleucine => L-Isoleucyl-tRNA(Ile). ATP + L-Isoleucine + tRNA(Ile) <=> AMP + Diphosphate + L-Isoleucyl-tRNA(Ile) (R03656, EC 6.1.1.5). Catalysed by isoleucyl-tRNA synthetase: ileS (BS34A_17070).
- L-Leucine => L-Leucyl-tRNA. ATP + L-Leucine + tRNA(Leu) <=> AMP + Diphosphate + L-Leucyl-tRNA (R03657, EC 6.1.1.4). Catalysed by leucyl-tRNA synthetase: leuS (BS34A_32960).
- L-Lysine => L-Lysyl-tRNA. ATP + L-Lysine + tRNA(Lys) <=> AMP + Diphosphate + L-Lysyl-tRNA (R03658, EC 6.1.1.6). Catalysed by lysyl-tRNA synthetase, class II: lysS (BS34A_01010).
- L-Methionine => L-Methionyl-tRNA. ATP + L-Methionine + tRNA(Met) <=> AMP + Diphosphate + L-Methionyl-tRNA (R03659, EC 6.1.1.10). Catalysed by methionyl-tRNA synthetase: metS (BS34A_00550).
- L-Methionyl-tRNA + 10-Formyltetrahydrofolate <=> Tetrahydrofolate + N-Formylmethionyl-tRNA (R03940, EC 2.1.2.9). Catalysed by methionyl-tRNA formyltransferase: fmt (BS34A_17420).
- L-Phenylalanine => L-Phenylalanyl-tRNA(Phe). ATP + L-Phenylalanine + tRNA(Phe) <=> AMP + Diphosphate + L-Phenylalanyl-tRNA(Phe) (R03660, EC 6.1.1.20). Catalysed by phenylalanyl-tRNA synthetase alpha chain: pheS (BS34A_31240); phenylalanyl-tRNA synthetase beta chain: pheT (BS34A_31230).
- L-Proline => L-Prolyl-tRNA(Pro). ATP + L-Proline + tRNA(Pro) <=> AMP + Diphosphate + L-Prolyl-tRNA(Pro) (R03661, EC 6.1.1.15). Catalysed by prolyl-tRNA synthetase: proS (BS34A_18250).
- L-Serine => L-Seryl-tRNA(Ser). ATP + L-Serine + tRNA(Ser) <=> AMP + Diphosphate + L-Seryl-tRNA(Ser) (R03662, EC 6.1.1.11). Catalysed by seryl-tRNA synthetase: serS (BS34A_00200).
- L-Threonine => L-Threonyl-tRNA(Thr). ATP + L-Threonine + tRNA(Thr) <=> AMP + Diphosphate + L-Threonyl-tRNA(Thr) (R03663, EC 6.1.1.3). Catalysed by threonyl-tRNA synthetase: thrS (BS34A_31570), thrZ (BS34A_40700).
- L-Tryptophan => L-Tryptophanyl-tRNA(Trp). ATP + L-Tryptophan + tRNA(Trp) <=> AMP + Diphosphate + L-Tryptophanyl-tRNA(Trp) (R03664, EC 6.1.1.2). Catalysed by tryptophanyl-tRNA synthetase: trpS (BS34A_12600).
- L-Valine => L-Valyl-tRNA(Val). ATP + L-Valine + tRNA(Val) <=> AMP + Diphosphate + L-Valyl-tRNA(Val) (R03665, EC 6.1.1.9). Catalysed by valyl-tRNA synthetase: valS (BS34A_30640).
- L-Aspartate => L-Aspartyl-tRNA(Asp). tRNA(Asp) + L-Aspartate + ATP <=> L-Aspartyl-tRNA(Asp) + Diphosphate + AMP (R05577, EC 6.1.1.12). Catalysed by aspartyl-tRNA synthetase: aspS (BS34A_30070).
- L-Glutamate => L-Glutamyl-tRNA(Glu). tRNA(Glu) + L-Glutamate + ATP <=> L-Glutamyl-tRNA(Glu) + Diphosphate + AMP (R05578, EC 6.1.1.24). Catalysed by nondiscriminating glutamyl-tRNA synthetase: gltX.
- L-Serine => L-Seryl-tRNA(Sec). ATP + L-Serine + tRNA(Sec) <=> AMP + Diphosphate + L-Seryl-tRNA(Sec) (R08218, EC 6.1.1.11). Catalysed by seryl-tRNA synthetase: serS.

Other genes on the map:
- BS34A_00110: tRNA-Ala [K14218]
- BS34A_02020: tRNA-Ala [K14218]
- BS34A_00370: tRNA-Ala [K14218]
- BS34A_01130: tRNA-Ala [K14218]
- BS34A_33770: tRNA-Ala [K14218]
- BS34A_34080: tRNA-Ala [K14218]
- BS34A_01110: tRNA-Arg [K14219]
- BS34A_02000: tRNA-Arg [K14219]
- BS34A_33790: tRNA-Arg [K14219]
- BS34A_06760: tRNA-Arg [K14219]
- BS34A_37620: tRNA-Arg [K14219]
- BS34A_20370: tRNA-Arg [K14219]
- BS34A_30930: tRNA-Arg [K14219]
- BS34A_05470: tRNA-Asn [K14220]
- BS34A_33670: tRNA-Asn [K14220]
- BS34A_09780: tRNA-Asn [K14220]
- BS34A_01970: tRNA-Asn [K14220]
- BS34A_06830: tRNA-Asp [K14221]
- BS34A_33720: tRNA-Asp [K14221]
- BS34A_43730: tRNA-Asp [K14221]
- BS34A_09830: tRNA-Asp [K14221]
- BS34A_09910: tRNA-Cys [K14222]
- BS34A_02290: tRNA-Gln [K14223]
- BS34A_09890: tRNA-Gln [K14223]
- BS34A_05500: tRNA-Gln [K14223]
- BS34A_27170: tRNA-Gln [K14223]
- BS34A_00820: tRNA-Glu [K14224]
- BS34A_02250: tRNA-Glu [K14224]
- BS34A_09800: tRNA-Glu [K14224]
- BS34A_05490: tRNA-Glu [K14224]
- BS34A_33650: tRNA-Glu [K14224]
- BS34A_43740: tRNA-Glu [K14224]
- BS34A_01090: tRNA-Gly [K14225]
- BS34A_01990: tRNA-Gly [K14225]
- BS34A_09900: tRNA-Gly [K14225]
- BS34A_33810: tRNA-Gly [K14225]
- BS34A_06770: tRNA-Gly [K14225]
- BS34A_10100: tRNA-Gly [K14225]
- BS34A_33690: tRNA-Gly [K14225]
- BS34A_09880: tRNA-His [K14226]
- BS34A_33700: tRNA-His [K14226]
- BS34A_00100: tRNA-Ile [K14227]
- BS34A_00360: tRNA-Ile [K14227]
- BS34A_33680: tRNA-Ile [K14227]
- BS34A_09930: tRNA-Leu [K14228]
- BS34A_01100: tRNA-Leu [K14228]
- BS34A_09920: tRNA-Leu [K14228]
- BS34A_33800: tRNA-Leu [K14228]
- BS34A_01080: tRNA-Leu [K14228]
- BS34A_05520: tRNA-Leu [K14228]
- BS34A_33820: tRNA-Ser [K14228]
- BS34A_05530: tRNA-Leu [K14228]
- BS34A_01070: tRNA-Lys [K14229]
- BS34A_43750: tRNA-Lys [K14229]
- BS34A_05510: tRNA-Lys [K14229]
- BS34A_33830: tRNA-Lys [K14229]
- BS34A_06820: tRNA-Met [K14230]
- BS34A_09820: tRNA-Met [K14230]
- BS34A_33730: tRNA-Met [K14230]
- BS34A_33750: tRNA-Met [K14230]
- BS34A_00810: tRNA-Met [K14230]
- BS34A_33760: tRNA-Met [K14230]
- BS34A_09840: tRNA-Phe [K14231]
- BS34A_33710: tRNA-Phe [K14231]
- BS34A_43720: tRNA-Phe [K14231]
- BS34A_01120: tRNA-Pro [K14232]
- BS34A_33780: tRNA-Pro [K14232]
- BS34A_02010: tRNA-Pro [K14232]
- BS34A_09790: tRNA-Ser [K14233]
- BS34A_05480: tRNA-Ser [K14233]
- BS34A_33660: tRNA-Ser [K14233]
- BS34A_33740: tRNA-Ser [K14233]
- BS34A_00210: tRNA-Ser [K14233]
- BS34A_01060: tRNA-Thr [K14234]
- BS34A_33840: tRNA-Thr [K14234]
- BS34A_02270: tRNA-Thr [K14234]
- BS34A_09850: tRNA-Thr [K14234]
- BS34A_01980: tRNA-Thr [K14234]
- BS34A_09870: tRNA-Trp [K14235]
- BS34A_02280: tRNA-Tyr [K14236]
- BS34A_09860: tRNA-Tyr [K14236]
- BS34A_01050: tRNA-Val [K14237]
- BS34A_33850: tRNA-Val [K14237]
- BS34A_09810: tRNA-Val [K14237]
- BS34A_02260: tRNA-Val [K14237]
- BS34A_13160: tRNA-Val [K14237]
